One subsystem of AGORA2 Salmonella enterica subsp enterica serovar Javiana str CFSAN001992, a genome-scale metabolic model of Salmonella enterica subsp enterica serovar Javiana str CFSAN001992, version 2.01: 4 reactions and 4 genes.

1. NADH:hydroxylamine oxidoreductase
   H2O + NAD+ + Ammonium <-> 2 H+ + Hydroxylamine + NADH  (cytosol)
   Genes: SEEJ0720_RS29415 or WP_000458787.1

2. nitric oxide dioxygenase, EC 1.14.12.17
   NADH + 2 Nitric oxide + 2 O2 -> H+ + NAD+ + 2 Nitrate  (cytosol)
   Genes: SEEJ0720_RS46440

3. nitrate reductase NADPH, EC 1.7.1.3
   H+ + NADPH + Nitrate -> H2O + NADP+ + Nitrite  (cytosol)
   Genes: SEEJ0720_RS28675

4. nitric oxide dioxygenase, EC 1.14.12.17
   NADPH + 2 Nitric oxide + 2 O2 -> H+ + NADP+ + 2 Nitrate  (cytosol)
   Genes: SEEJ0720_RS46440

Subsystem: Nitrogen metabolism